One subsystem of AAA278O22Balanced (celawson87/reverseEcology), a genome-scale metabolic model of an organism or community that the file does not name: 6 reactions and 6 genes.

1. L-Citrulline:L-aspartate ligase (AMP-forming), EC 6.3.4.5
   ATP + L-Aspartate + Citrulline <=> L-Argininosuccinate + PPi + AMP  (cytoplasm)
   Genes: kb|g.236177.CDS.444

2. N-(L-Argininosuccinate) arginie-lyase, EC 4.3.2.1
   L-Argininosuccinate <=> Fumarate + L-Arginine  (cytoplasm)
   Genes: kb|g.236177.CDS.821

3. Acetyl-CoA:L-glutamate N-acetyltransferase, EC 2.3.1.1
   Acetyl-CoA + L-Glutamate => CoA + H+ + N-Acetyl-L-glutamate  (cytoplasm)
   Genes: kb|g.236177.CDS.1107 or kb|g.236177.CDS.817

4. N2-Acetyl-L-ornithine:L-glutamate N-acetyltransferase, EC 2.3.1.35
   L-Glutamate + N-Acetylornithine <=> N-Acetyl-L-glutamate + Ornithine  (cytoplasm)
   Genes: kb|g.236177.CDS.817

5. ATP:N-acetyl-L-glutamate 5-phosphotransferase, EC 2.7.2.8
   ATP + H+ + N-Acetyl-L-glutamate <=> ADP + n-acetylglutamyl-phosphate  (cytoplasm)
   Genes: kb|g.236177.CDS.818

6. N-Acetyl-L-glutamate-5-semialdehyde:NADP+ 5-oxidoreductase, EC 1.2.1.38
   Phosphate + NADP + 2-Acetamido-5-oxopentanoate => NADPH + n-acetylglutamyl-phosphate  (cytoplasm)
   Genes: kb|g.236177.CDS.816

Subsystem: Arginine Biosynthesis extended|Arginine Biosynthesis